One subsystem of Path2Models BMID000000142546, a genome-scale metabolic model of Rhodospirillum rubrum F11: 6 reactions and 5 genes.
The model assigns no subsystems; reactions are grouped by the KEGG pathway of their KEGG reaction, so a group may be only a fragment of its pathway. Arrows are two-way because the pipeline did not curate directions.

- glycerone phosphate <-> D-glyceraldehyde 3-phosphate in the intracellular. D-glyceraldehyde-3-phosphate aldose-ketose-isomerase (EC 5.3.1.1), encoded by F11_07015 or F11_09710.
- H2O + 1D-myo-inositol 3-phosphate(2-) <-> myo-inositol + phosphate in the intracellular. 1D-myo-Inositol 3-phosphate phosphohydrolase (EC 3.1.3.25), encoded by F11_05545.
- H2O + 1D-myo-inositol 4-phosphate(2-) <-> myo-inositol + phosphate in the intracellular. 1D-myo-Inositol 4-phosphate phosphohydrolase (EC 3.1.3.25), encoded by F11_05545.
- H2O + 1D-myo-inositol 1-phosphate(2-) <-> myo-inositol + phosphate in the intracellular. 1D-myo-Inositol 1-phosphate phosphohydrolase (EC 3.1.3.25), encoded by F11_05545.
- CoA + 3-oxopropanoate + NAD(+) <-> NADH(2-) + CO(2) + acetyl-CoA(4-) in the intracellular. 3-Oxopropanoate:NAD+ oxidoreductase (decarboxylating, CoA-acetylating) (EC 1.2.1.-, 1.2.1.18, 1.2.1.27), encoded by F11_07955 or F11_10650.
- CO(2) + acetyl-CoA(4-) + NADPH <-> CoA + 3-oxopropanoate + NADP(+) in the intracellular. 3-Oxopropanoate:NADP+ oxidoreductase (decarboxylating, CoA-acetylating) (EC 1.2.1.-, 1.2.1.18), encoded by F11_07955 or F11_10650.

Genes: F11_07015, F11_09710, F11_07955, F11_10650, F11_05545

Subsystem: Inositol phosphate metabolism